AGORA2 Escherichia coli MS 69 1: Urea cycle
Organism: Escherichia coli MS 69 1
9 reactions and 18 genes.

- Acetyl-CoA + L-glutamate → N-acetyl-L-glutamate(2-) + CoA + H+ in the cytosol. N-acetylglutamate synthase (EC 2.3.1.1), encoded by 749531.3.5213_1.peg.
- N(2)-acetyl-L-ornithine + H2O ⇌ Acetate + Ornithine in the cytosol. Acetylornithine deacetylase, reversible (EC 3.5.1.14, 3.5.1.16), encoded by 749531.3.1200_8.peg or 749531.3.277_14.peg or 749531.3.4655_10.peg or 749531.3.957_14.peg.
- L-arginine + Glycine ⇌ guanidinoacetic acid + Ornithine in the cytosol. Glycine Amidinotransferase, Cytosolic (EC 2.1.4.1), encoded by HMPREF9534_RS08675 or HMPREF9534_RS18215 or WP_001003734.1 or HMPREF9534_RS11590 or HMPREF9534_RS16165.
- Carbamoyl phosphate + Ornithine ⇌ L-citrulline + H+ + phosphate in the cytosol. ornithine carbamoyltransferase (EC 2.1.3.3), encoded by 749531.3.3643_21.peg.
- H+ + Ornithine → CO2 + Putrescine in the cytosol. Ornithine Decarboxylase (EC 4.1.1.17), encoded by (WP_000839819.1 or HMPREF9534_RS19200) or (HMPREF9534_RS00325 or WP_001120720.1).
- S-Adenosylmethioninamine + Putrescine → 5-Methylthioadenosine + H+ + Spermidine in the cytosol. Spermidine Synthase (EC 2.5.1.16), encoded by HMPREF9534_RS03510.
- 2-acetamido-5-oxopentanoate + NADP+ + phosphate ⇌ N-acetyl-L-gamma-glutamyl phosphate(3-) + H+ + NADPH in the cytosol. N-acetyl-g-glutamyl-phosphate reductase (EC 1.2.1.38), encoded by 749531.3.3340_5.peg.
- L-Glutamate 5-semialdehyde → 1-Pyrroline-5-carboxylate + H2O + H+ in the cytosol. L-Glutamate 5-Semialdehyde Dehydratase (Spontaneous), no gene assigned.
- L-glutamine + Pyruvate → 2-oxoglutaramate + L-alanine in the cytosol. L-Glutamine:Pyruvate Aminotransferase (EC 2.6.1.15), encoded by WP_000069242.1.